A KEGG organism pathway
Organism: Candidatus Portiera aleyrodidarum BT-QVLC (Prokaryotes > Bacteria > other Gammaproteobacteria > Portiera)
The steps and any description are KEGG's general ones. This genome's genes are matched to them by orthology.

[Reaction sequence 1 (genes listed for only part of it)]
1) Geranylgeranyl diphosphate => Prephytoene diphosphate. 2 Geranylgeranyl diphosphate <=> Diphosphate + Prephytoene diphosphate (R02065, EC 2.5.1.32). Catalysed by 15-cis-phytoene synthase: crtB (PAQ_257).
2) Prephytoene diphosphate => 15-cis-Phytoene. Prephytoene diphosphate <=> Diphosphate + 15-cis-Phytoene (R04218, EC 2.5.1.32). Catalysed by 15-cis-phytoene synthase: crtB.
3) 15-cis-Phytoene => 15,9'-dicis-Phytofluene. Reaction R09653. No gene is listed for this step.
4) 15,9'-dicis-Phytofluene => 9,15,9'-tricis-zeta-Carotene. Reaction R09654. No gene is listed for this step.
5) 9,15,9'-tricis-zeta-Carotene => 9,9'-dicis-zeta-Carotene. Reaction R09655. No gene is listed for this step.
6) 9,9'-dicis-zeta-Carotene => 7,9,9'-tricis-Neurosporene. Reaction R09656. No gene is listed for this step.
7) 7,9,9'-tricis-Neurosporene => 7,9,7',9'-tetracis-Lycopene. Reaction R09658. No gene is listed for this step.
8) 7,9,7',9'-tetracis-Lycopene => Lycopene. Reaction R07512. No gene is listed for this step.
9) From the product of step 2: 15-cis-Phytoene => all-trans-Phytofluene. 15-cis-Phytoene + Acceptor <=> all-trans-Phytofluene + Reduced acceptor (R09692, EC 1.3.99.28, 1.3.99.29, 1.3.99.31). Catalysed by phytoene desaturase: crtI (PAQ_258).
10) all-trans-Phytofluene => all-trans-zeta-Carotene. all-trans-Phytofluene + Acceptor <=> all-trans-zeta-Carotene + Reduced acceptor (R04787, EC 1.3.99.28, 1.3.99.29, 1.3.99.31). Catalysed by phytoene desaturase: crtI.
11) all-trans-zeta-Carotene => all-trans-Neurosporene. all-trans-zeta-Carotene + Reduced acceptor + Oxygen <=> all-trans-Neurosporene + 2 H2O + Acceptor (R04798, EC 1.3.99.26, 1.3.99.28, 1.3.99.31). Catalysed by phytoene desaturase: crtI.
12) all-trans-Neurosporene => Lycopene. all-trans-Neurosporene + Reduced acceptor + Oxygen <=> Lycopene + Acceptor + 2 H2O (R04800, EC 1.3.99.26, 1.3.99.31). Catalysed by phytoene desaturase: crtI.

[Reaction sequence 2 (genes listed for only part of it)]
1) Lycopene <=> gamma-Carotene (R05341, EC 5.5.1.19). Catalysed by lycopene beta-cyclase: crtY (PAQ_256).
2) gamma-Carotene <=> beta-Carotene (R03824, EC 5.5.1.19). Catalysed by lycopene beta-cyclase: crtY.
3) beta-Carotene => beta-Cryptoxanthin. Reaction R07558. No gene is listed for this step.
4) beta-Cryptoxanthin => Zeaxanthin. Reaction R07559. No gene is listed for this step.

[Further reactions]
delta-Carotene <=> alpha-Carotene (R06962, EC 5.5.1.19). Catalysed by lycopene beta-cyclase: crtY.
Prephytoene diphosphate => 15-cis-Phytoene. Prephytoene diphosphate <=> all-trans-Phytoene + Diphosphate (R07270, EC 2.5.1.32). Catalysed by 15-cis-phytoene synthase: crtB.
all-trans-Neurosporene <=> beta-Zeacarotene (R04801, EC 5.5.1.19). Catalysed by lycopene beta-cyclase: crtY.
beta-Zeacarotene <=> 7,8-Dihydro-beta-carotene (R07856, EC 5.5.1.19). Catalysed by lycopene beta-cyclase: crtY.

This pathway is Carotenoid biosynthesis - Candidatus Portiera aleyrodidarum BT-QVLC.
KEGG pathway plr00906
Class: Metabolism > Metabolism of terpenoids and polyketides

[Modules complete in this genome]
Lycopene biosynthesis, geranylgeranyl-PP => lycopene (M00097)
